Glycerolipid metabolism in Desulfosudis oleivorans Hxd3
Subsystem of KBase model GCF_000018405.1, a genome-scale metabolic model of Desulfosudis oleivorans Hxd3. It holds 3 reactions and 6 genes.
The model file names no subsystems; reactions are grouped by the subsystem or pathway that their identifiers have in BiGG, VMH, KEGG or MetaCyc, so a group may be only a fragment of its pathway.

1. ATP:glycerol 3-phosphotransferase, EC 2.7.1.30
   ATP + Glycerol ⇌ ADP + H+ + Glycerol-3-phosphate  (cytosol)
   Genes: DOLE_RS07170
   KEGG R00847

2. Glycerol:NAD+ oxidoreductase, EC 1.1.1.-, 1.1.1.1, 1.1.1.21
   NAD + Glycerol ⇌ NADH + H+ + D-Glyceraldehyde  (cytosol)
   Genes: DOLE_RS16470 and DOLE_RS05840 and DOLE_RS11760 and DOLE_RS11770
   KEGG R01036

3. D-Glyceraldehyde:NAD+ oxidoreductase, EC 1.2.1.3
   H2O + NAD + D-Glyceraldehyde → NADH + 2 H+ + Glycerate  (cytosol)
   Genes: DOLE_RS05050
   KEGG R01752